One subsystem of Path2Models BMID000000140782, a genome-scale metabolic model of Halomonas elongata (strain ATCC 33173 / DSM 2581 / NBRC 15536 / NCIMB 2198 / 1H9): 1 reaction and 3 genes.
The model assigns no subsystems; reactions are grouped by the KEGG pathway of their KEGG reaction, so a group may be only a fragment of its pathway. Arrows are two-way because the pipeline did not curate directions.

- 2-oxoglutarate + L-tyrosine zwitterion <=> 3-(4-hydroxyphenyl)pyruvate + L-glutamate in the intracellular. L-tyrosine:2-oxoglutarate aminotransferase (EC 2.6.1.1, 2.6.1.5, 2.6.1.57, 2.6.1.9), encoded by HELO_RS07290 or hisC or HELO_RS06840.

Genes: HELO_RS07290, hisC, HELO_RS06840

Subsystem: Novobiocin biosynthesis